One subsystem of pfal_Ook (Chenmengpin/computational-biology), a genome-scale metabolic model of Plasmodium falciparum 3D7: 14 reactions and 9 genes.

reaction | equation | compartment | EC | gene rule | PMID
dolichol (11 subunits)-phosphate mannose flippase | Dolichylphosphate(11subunits)D-mannose [cytosol] -> Dolichylphosphate(11subunits)D-mannose [endoplasmic reticulum] | several | - | - | -
Dolichyl-phosphate (12 subunits) D-mannosyltransferase | Dolichol(12subunits)phosphate + GDP-D-mannose -> Dolichylphosphate(12subunits)D-mannose + GDP | cytosol | - | DPM1 [PF3D7_1141600] | -
dolichol (12 subunits)-phosphate mannose flippase | Dolichylphosphate(12subunits)D-mannose [cytosol] -> Dolichylphosphate(12subunits)D-mannose [endoplasmic reticulum] | several | - | - | -
GlcN-acylPI mannosyltransferase (dol12manp), endoplasmic reticulum (lumped reaction) | 4 Dolichylphosphate(12subunits)D-mannose + glucosaminyl-acylphosphatidylinositol(plasmodium,C18:0,C18:1,inositol-C16:0) -> 4 Dolichol(12subunits)phosphate + 4 H+ + tetramannosyl-glucosaminyl-acylphosphatidylinositol(plasmodium,C18:0,C18:1,C16:0) | endoplasmic reticulum | - | GPI10 [PF3D7_1341600] | -
H4 phosphoethanolaminyl transferase, endoplasmic reticulum | phosphatidylethanolamine(plasmodium,C16:0,C16:0) + tetramannosyl-glucosaminyl-acylphosphatidylinositol(plasmodium,C18:0,C18:1,C16:0) -> diacylglycerol(plasmodium,C16:0,C16:0) + mannosyl,phosphoethanolaminyl,trimannosyl-glucosaminyl-acylphosphatidylinositol(plasmodium,C18:0,C18:1,C16:0) | endoplasmic reticulum | - | - | -
H4 phosphoethanolaminyl transferase, endoplasmic reticulum | phosphatidylethanolamine(plasmodium,C16:0,C18:1) + tetramannosyl-glucosaminyl-acylphosphatidylinositol(plasmodium,C18:0,C18:1,C16:0) -> diacylglycerol(plasmodium,C16:0,C18:1) + mannosyl,phosphoethanolaminyl,trimannosyl-glucosaminyl-acylphosphatidylinositol(plasmodium,C18:0,C18:1,C16:0) | endoplasmic reticulum | - | - | -
H4 phosphoethanolaminyl transferase, endoplasmic reticulum | phosphatidylethanolamine(plasmodium,C16:0,C18:2) + tetramannosyl-glucosaminyl-acylphosphatidylinositol(plasmodium,C18:0,C18:1,C16:0) -> diacylglycerol(plasmodium,C16:0,C18:2) + mannosyl,phosphoethanolaminyl,trimannosyl-glucosaminyl-acylphosphatidylinositol(plasmodium,C18:0,C18:1,C16:0) | endoplasmic reticulum | - | - | -
H4 phosphoethanolaminyl transferase, endoplasmic reticulum | phosphatidylethanolamine(plasmodium,C18:1,C18:1) + tetramannosyl-glucosaminyl-acylphosphatidylinositol(plasmodium,C18:0,C18:1,C16:0) -> diacylglycerol(plasmodium,C18:1,C18:1) + mannosyl,phosphoethanolaminyl,trimannosyl-glucosaminyl-acylphosphatidylinositol(plasmodium,C18:0,C18:1,C16:0) | endoplasmic reticulum | - | - | -
H4 phosphoethanolaminyl transferase, endoplasmic reticulum | phosphatidylethanolamine(plasmodium,C18:1,C18:2) + tetramannosyl-glucosaminyl-acylphosphatidylinositol(plasmodium,C18:0,C18:1,C16:0) -> diacylglycerol(plasmodium,C18:1,C18:2) + mannosyl,phosphoethanolaminyl,trimannosyl-glucosaminyl-acylphosphatidylinositol(plasmodium,C18:0,C18:1,C16:0) | endoplasmic reticulum | - | - | -
H4 phosphoethanolaminyl transferase, endoplasmic reticulum | phosphatidylethanolamine(plasmodium,C18:2,C18:2) + tetramannosyl-glucosaminyl-acylphosphatidylinositol(plasmodium,C18:0,C18:1,C16:0) -> diacylglycerol(plasmodium,C18:2,C18:2) + mannosyl,phosphoethanolaminyl,trimannosyl-glucosaminyl-acylphosphatidylinositol(plasmodium,C18:0,C18:1,C16:0) | endoplasmic reticulum | - | - | -
phosphatidylinositol N-acetylglucosaminyltransferase (plasmodium, C18:0, C18:1) | phosphatidylinositol(plasmodium,C18:0,C18:1) + UDP-N-acetyl-D-glucosamine -> N-Acetyl-D-glucosaminylphosphatidylinositol(plasmodium,C18:0,C18:1) + H+ + UDP | cytosol | - | GPI1 [PF3D7_0618900] or PIGA [PF3D7_1032400] or PF3D7_0935300 or PIGH [PF3D7_1141400] | -
N-acetylglucosaminylphosphatidylinositol deacetylase (homo sapien, C18:0, C18:1) | N-Acetyl-D-glucosaminylphosphatidylinositol(plasmodium,C18:0,C18:1) + H2O -> Acetate + D-glucosaminylphosphatidylinositol(plasmodium,C18:0,C18:1) | cytosol | - | PF3D7_0911000 or PIGL [PF3D7_0624700] | -
glucosaminylphosphatidyl inositol acetyltransferase (homo sapien, C18:0, C18:1, C16:0) | D-glucosaminylphosphatidylinositol(plasmodium,C18:0,C18:1) + Palmitoyl-CoA(n-C16:0CoA) -> CoenzymeA + glucosaminyl-acylphosphatidylinositol(plasmodium,C18:0,C18:1,inositol-C16:0) | cytosol | - | GWT1 [PF3D7_0615300] | -
glucosaminyl-acylphosphatidylinositol ER flippase (C18:0, C18:1, C16:0) | glucosaminyl-acylphosphatidylinositol(plasmodium,C18:0,C18:1,inositol-C16:0) [cytosol] -> glucosaminyl-acylphosphatidylinositol(plasmodium,C18:0,C18:1,inositol-C16:0) [endoplasmic reticulum] | several | - | - | -

Genes: PF3D7_0911000, PIGL, DPM1, GWT1, GPI10, GPI1, PIGA, PF3D7_0935300, PIGH

Subsystem: Glycosylphosphatidylinositol (GPI)-anchor biosynthesis